A KEGG organism pathway
Organism: Aeromonas salmonicida subsp. salmonicida A449 (Prokaryotes > Bacteria > other Gammaproteobacteria > Aeromonas) (part 7 of 8)
Projected from a reference pathway through KEGG orthologs, so not all of it need apply to this organism.

Further reactions
  beta-D-Glucose <=> beta-D-Glucose 6-phosphate. ATP + beta-D-Glucose <=> ADP + beta-D-Glucose 6-phosphate (R01600, EC 2.7.1.2). Catalysed by glucokinase: glk.
  beta-D-Glucose <=> beta-D-Glucose 6-phosphate. Polyphosphate + beta-D-Glucose <=> Polyphosphate + beta-D-Glucose 6-phosphate (R02187, EC 2.7.1.63). Catalysed by polyphosphate glucokinase: ASA_3376.
  alpha-D-Glucose 6-phosphate <=> alpha-D-Glucose. Protein N(pi)-phospho-L-histidine + D-Glucose <=> Protein histidine + alpha-D-Glucose 6-phosphate (R02738, EC 2.7.1.199). Catalysed by sugar PTS system EIIA component: crr (ASA_3062); glucose PTS system EIICB or EIICBA component: ptsG (ASA_3166); maltose/glucose PTS system EIICB component: malX (ASA_2951).
  CTP <=> CMP. CTP + H2O <=> CMP + Diphosphate (R00515, EC 3.6.1.9, 3.6.1.-). Catalysed by nucleoside triphosphate diphosphatase: mazG; nucleoside triphosphate pyrophosphatase: maf (ASA_3934).
  CMP <=> Cytosine. CMP + H2O <=> Cytosine + D-Ribose 5-phosphate (R00510, EC 3.2.2.10). Catalysed by pyrimidine/purine-5'-nucleotide nucleosidase: ASA_3181.
  CMP <=> Cytidine. CMP + H2O <=> Cytidine + Orthophosphate (R00511, EC 3.1.3.5, 3.1.3.-). Catalysed by 5'-nucleotidase: ASA_1169, ASA_2369; 5'-nucleotidase: nagD; 5'/3'-nucleotidase: surE; pyrimidine 5'-nucleotidase: ASA_2242; 5'-nucleotidase / UDP-sugar diphosphatase: ASA_3291.
  Cytidine <=> Uridine. Cytidine + H2O <=> Uridine + Ammonia (R01878, EC 3.5.4.5). Catalysed by cytidine deaminase: cdd (ASA_2410).
  Uridine <=> Uracil. Uridine + H2O <=> Uracil + D-Ribose (R01080, EC 3.2.2.3, 3.2.2.8). Catalysed by pyrimidine-specific ribonucleoside hydrolase: ASA_2899.
  Uracil <=> Pseudouridine 5'-phosphate. Uracil + D-Ribose 5-phosphate <=> Pseudouridine 5'-phosphate + H2O (R01055, EC 4.2.1.70). Catalysed by pseudouridylate synthase: ASA_0901.
  Cytidine <=> Cytosine. Cytidine + H2O <=> Cytosine + D-Ribose (R02137, EC 3.2.2.8). Catalysed by pyrimidine-specific ribonucleoside hydrolase: ASA_2899.
  Cytidine <=> Cytosine. Cytidine + Orthophosphate <=> Cytosine + alpha-D-Ribose 1-phosphate (R02296, EC 2.4.2.2). Catalysed by purine/pyrimidine-nucleoside phosphorylase: ASA_2162.
  CMP <=> Cytidine. ATP + Cytidine <=> ADP + CMP (R00513, EC 2.7.1.48). Catalysed by uridine kinase: udk (ASA_2068).
  CMP <=> Cytidine. UTP + Cytidine <=> UDP + CMP (R00516). Catalysed by uridine kinase: udk.
  CMP <=> Cytidine. GTP + Cytidine <=> GDP + CMP (R00517, EC 2.7.1.48). Catalysed by uridine kinase: udk.
  CMP <=> Cytidine. dATP + Cytidine <=> dADP + CMP (R01548). Catalysed by uridine kinase: udk.
  CMP <=> Cytidine. dGTP + Cytidine <=> dGDP + CMP (R02091). Catalysed by uridine kinase: udk.
  CMP <=> Cytidine. dCTP + Cytidine <=> dCDP + CMP (R02371). Catalysed by uridine kinase: udk.
  CMP <=> Cytidine. dUTP + Cytidine <=> dUDP + CMP (R02372). Catalysed by uridine kinase: udk.
  CDP <=> CMP. ATP + CMP <=> ADP + CDP (R00512, EC 2.7.4.25). Catalysed by CMP/dCMP kinase: cmk (ASA_1767).
  dCTP <=> dUTP. dCTP + H2O <=> dUTP + Ammonia (R02325, EC 3.5.4.13). Catalysed by dCTP deaminase: dcd (ASA_2067).
  dUDP <=> dUMP. ATP + dUMP <=> ADP + dUDP (R02098, EC 2.7.4.9). Catalysed by dTMP kinase: tmk.
  dUTP <=> UTP. UTP + Formate <=> dUTP + CO2 + H2O (R11635, EC 1.1.98.6). Catalysed by ribonucleoside-triphosphate reductase (formate): nrdD.
  CTP <=> dCTP. CTP + Formate <=> dCTP + CO2 + H2O (R11636, EC 1.1.98.6). Catalysed by ribonucleoside-triphosphate reductase (formate): nrdD.
  L-Serine <=> D-Serine (R00589, EC 5.1.1.10). Catalysed by amino-acid racemase: ASA_3552; amino-acid racemase: alr2.
  D-Serine <=> Pyruvate. D-Serine <=> Pyruvate + Ammonia (R00221, EC 4.3.1.18). Catalysed by D-serine dehydratase: dsdA (ASA_2940).
  L-Serine <=> Dehydroalanine. L-Serine <=> Dehydroalanine + H2O (R00590, EC 4.3.1.17). Catalysed by L-serine dehydratase: sdaB, sdaA.
  L-Serine <=> 5,10-Methylenetetrahydromethanopterin. L-Serine + 5,6,7,8-Tetrahydromethanopterin <=> 5,10-Methylenetetrahydromethanopterin + Glycine + H2O (R09099, EC 2.1.2.1). Catalysed by glycine hydroxymethyltransferase: glyA.
  N-Acetyl-D-glucosamine <=> N-Acetyl-alpha-D-glucosamine 1-phosphate. N-Acetyl-D-glucosamine + ATP <=> N-Acetyl-alpha-D-glucosamine 1-phosphate + ADP (R08968, EC 2.7.1.162, 2.7.1.-). Catalysed by N-acetylmuramate 1-kinase: ASA_3346.
  Chitobiose <=> N-Acetyl-D-glucosamine. Chitobiose + H2O <=> 2 N-Acetyl-D-glucosamine (R00022, EC 3.2.1.52). Catalysed by hexosaminidase: chb, ASA_2841.
  Uroporphyrinogen I <=> Coproporphyrinogen I. Uroporphyrinogen I <=> Coproporphyrinogen I + 4 CO2 (R04972, EC 4.1.1.37). Catalysed by uroporphyrinogen decarboxylase: hemE.
  Heme <=> Heme O. Heme + H2O + trans,trans-Farnesyl diphosphate <=> Heme O + Diphosphate (R07411, EC 2.5.1.141). Catalysed by heme o synthase: cyoE (ASA_2957).
  Hydroxyproline <=> L-1-Pyrroline-3-hydroxy-5-carboxylate. Hydroxyproline + NAD+ <=> L-1-Pyrroline-3-hydroxy-5-carboxylate + NADH + H+ (R03291, EC 1.5.1.2). Catalysed by pyrroline-5-carboxylate reductase: proC.
  Hydroxyproline <=> L-1-Pyrroline-3-hydroxy-5-carboxylate. Hydroxyproline + NADP+ <=> L-1-Pyrroline-3-hydroxy-5-carboxylate + NADPH + H+ (R03293, EC 1.5.1.2). Catalysed by pyrroline-5-carboxylate reductase: proC.
  alpha-D-Ribose 1-phosphate <=> D-Ribose 5-phosphate (R01057, EC 5.4.2.2, 5.4.2.7). Catalysed by phosphoglucomutase: pgm; phosphopentomutase: deoB (ASA_3653).
  UMP <=> UTP. UTP + H2O <=> UMP + Diphosphate (R00662, EC 3.6.1.9, 3.6.1.-). Catalysed by nucleoside triphosphate diphosphatase: mazG; nucleoside triphosphate pyrophosphatase: maf; UTP pyrophosphatase: ASA_2371.
  UMP <=> Uridine. UMP + H2O <=> Uridine + Orthophosphate (R00963, EC 3.1.3.5, 3.1.3.-). Catalysed by 5'-nucleotidase: ASA_1169, ASA_2369; 5'-nucleotidase: nagD; 5'/3'-nucleotidase: surE; pyrimidine 5'-nucleotidase: ASA_2242; 5'-nucleotidase / UDP-sugar diphosphatase: ASA_3291.
  UMP <=> Uracil. UMP + Diphosphate <=> Uracil + 5-Phospho-alpha-D-ribose 1-diphosphate (R00966, EC 2.4.2.9). Catalysed by uracil phosphoribosyltransferase: upp (ASA_1511).
  UMP <=> Uridine. UTP + Uridine <=> UDP + UMP (R00967). Catalysed by uridine kinase: udk.
  UMP <=> Uridine. GTP + Uridine <=> GDP + UMP (R00968, EC 2.7.1.48). Catalysed by uridine kinase: udk.
  UMP <=> Uridine. ITP + Uridine <=> IDP + UMP (R00970). Catalysed by uridine kinase: udk.
  UMP <=> Uridine. dGTP + Uridine <=> dGDP + UMP (R01880). Catalysed by uridine kinase: udk.
  UMP <=> Uridine. dTTP + Uridine <=> dTDP + UMP (R02097). Catalysed by uridine kinase: udk.
  UMP <=> Uridine. dCTP + Uridine <=> dCDP + UMP (R02327). Catalysed by uridine kinase: udk.
  UMP <=> Uridine. dUTP + Uridine <=> dUDP + UMP (R02332). Catalysed by uridine kinase: udk.
  UMP <=> Uracil. UMP + H2O <=> Uracil + D-Ribose 5-phosphate (R12955, EC 3.2.2.10). Catalysed by pyrimidine/purine-5'-nucleotide nucleosidase: ASA_3181.
  Riboflavin <=> FMN. FMN + H2O <=> Riboflavin + Orthophosphate (R00548, EC 3.1.3.102, 3.1.3.2). Catalysed by acid phosphatase (class B): aphA (ASA_3919); FMN hydrolase / 5-amino-6-(5-phospho-D-ribitylamino)uracil phosphatase: ASA_3683.
  Thiamin diphosphate <=> Thiamin monophosphate. Thiamin diphosphate + H2O <=> Thiamin monophosphate + Orthophosphate (R00615, EC 3.6.1.-). Catalysed by ribosome biogenesis GTPase / thiamine phosphate phosphatase: engC.
  Thiamin diphosphate <=> Thiamin triphosphate. Thiamin diphosphate + ADP <=> Thiamin triphosphate + AMP (R11319, EC 2.7.4.3). Catalysed by adenylate kinase: adk.
  Inositol 1-phosphate <=> myo-Inositol. Inositol 1-phosphate + H2O <=> myo-Inositol + Orthophosphate (R01185, EC 3.1.3.25). Catalysed by myo-inositol-1(or 4)-monophosphatase: suhB.
  Menaquinone <=> Menaquinol. Menaquinone + H+ + NADH <=> Menaquinol + NAD+ (R02964, EC 1.6.5.2). Catalysed by NAD(P)H dehydrogenase (quinone): ASA_3545.
  2-Polyprenyl-6-methoxyphenol <=> 2-Polyprenyl-6-methoxy-1,4-benzoquinone. 2-Polyprenyl-6-methoxyphenol + Oxygen <=> 2-Polyprenyl-6-methoxy-1,4-benzoquinone + H2O (R08773, EC 1.14.13.-). Catalysed by 2-octaprenyl-6-methoxyphenol hydroxylase: ubiH.
  2-Polyprenyl-6-methoxy-1,4-benzoquinone <=> 2-Polyprenyl-3-methyl-6-methoxy-1,4-benzoquinone. 2-Polyprenyl-6-methoxy-1,4-benzoquinone + S-Adenosyl-L-methionine <=> 2-Polyprenyl-3-methyl-6-methoxy-1,4-benzoquinone + S-Adenosyl-L-homocysteine (R08774). Catalysed by demethylmenaquinone methyltransferase / 2-methoxy-6-polyprenyl-1,4-benzoquinol methylase: ubiE.
  2-Polyprenyl-3-methyl-6-methoxy-1,4-benzoquinone <=> 2-Polyprenyl-3-methyl-5-hydroxy-6-methoxy-1,4-benzoquinone. 2-Polyprenyl-3-methyl-6-methoxy-1,4-benzoquinone + Reduced acceptor + Oxygen <=> 2-Polyprenyl-3-methyl-5-hydroxy-6-methoxy-1,4-benzoquinone + Acceptor + H2O (R08775, EC 1.14.13.-). Catalysed by 3-demethoxyubiquinol 3-hydroxylase: ubiF.
  Links Ubiquinol and Ubiquinone. 2 Ubiquinol + Oxygen + 4 H+ <=> 2 Ubiquinone + 2 H2O + 4 H+ (R11325, EC 7.1.1.7). Catalysed by cytochrome bd ubiquinol oxidase subunit I: cydA (ASA_0737), cydA (ASA_2721); cytochrome bd ubiquinol oxidase subunit II: cydB (ASA_0738), cydB (ASA_2720).
  Links Ubiquinol and Ubiquinone. 2 Ubiquinol + Oxygen + 8 H+ <=> 2 Ubiquinone + 2 H2O + 8 H+ (R11335, EC 7.1.1.3). Catalysed by cytochrome o ubiquinol oxidase subunit II: cyoA (ASA_2961); cytochrome o ubiquinol oxidase subunit I: cyoB (ASA_2960).
  meso-2,6-Diaminoheptanedioate <=> UDP-N-acetylmuramoyl-L-alanyl-gamma-D-glutamyl-meso-2,6-diaminopimelate. ATP + UDP-N-acetylmuramoyl-L-alanyl-D-glutamate + meso-2,6-Diaminoheptanedioate <=> ADP + Orthophosphate + UDP-N-acetylmuramoyl-L-alanyl-gamma-D-glutamyl-meso-2,6-diaminopimelate (R02788, EC 6.3.2.13). Catalysed by UDP-N-acetylmuramoyl-L-alanyl-D-glutamate--2,6-diaminopimelate ligase: murE (ASA_0393).
  UDP-N-acetylmuramoyl-L-alanyl-gamma-D-glutamyl-meso-2,6-diaminopimelate <=> UDP-N-acetylmuramoyl-L-alanyl-D-glutamyl-6-carboxy-L-lysyl-D-alanyl-D-alanine. ATP + UDP-N-acetylmuramoyl-L-alanyl-gamma-D-glutamyl-meso-2,6-diaminopimelate + D-Alanyl-D-alanine <=> ADP + Orthophosphate + UDP-N-acetylmuramoyl-L-alanyl-D-glutamyl-6-carboxy-L-lysyl-D-alanyl-D-alanine (R04617, EC 6.3.2.10). Catalysed by UDP-N-acetylmuramoyl-tripeptide--D-alanyl-D-alanine ligase: murF (ASA_0394).
  UDP-N-acetylmuramoyl-L-alanyl-D-glutamyl-6-carboxy-L-lysyl-D-alanyl-D-alanine <=> Undecaprenyl-diphospho-N-acetylmuramoyl-L-alanyl-D-glutamyl-meso-2,6-diaminopimeloyl-D-alanyl-D-alanine. UDP-N-acetylmuramoyl-L-alanyl-D-glutamyl-6-carboxy-L-lysyl-D-alanyl-D-alanine + di-trans,poly-cis-Undecaprenyl phosphate <=> UMP + Undecaprenyl-diphospho-N-acetylmuramoyl-L-alanyl-D-glutamyl-meso-2,6-diaminopimeloyl-D-alanyl-D-alanine (R05630, EC 2.7.8.13). Catalysed by phospho-N-acetylmuramoyl-pentapeptide-transferase: mraY (ASA_0395).
  Undecaprenyl-diphospho-N-acetylmuramoyl-L-alanyl-D-glutamyl-meso-2,6-diaminopimeloyl-D-alanyl-D-alanine <=> Undecaprenyl-diphospho-N-acetylmuramoyl-(N-acetylglucosamine)-L-alanyl-D-glutamyl-meso-2,6-diaminopimeloyl-D-alanyl-D-alanine. Undecaprenyl-diphospho-N-acetylmuramoyl-L-alanyl-D-glutamyl-meso-2,6-diaminopimeloyl-D-alanyl-D-alanine + UDP-N-acetyl-alpha-D-glucosamine <=> Undecaprenyl-diphospho-N-acetylmuramoyl-(N-acetylglucosamine)-L-alanyl-D-glutamyl-meso-2,6-diaminopimeloyl-D-alanyl-D-alanine + UDP (R05032, EC 2.4.1.227). Catalysed by UDP-N-acetylglucosamine--N-acetylmuramyl-(pentapeptide) pyrophosphoryl-undecaprenol N-acetylglucosamine transferase: murG (ASA_0398).
  UDP-glucose <=> D-Glucose 1-phosphate. UDP-glucose + H2O <=> UMP + D-Glucose 1-phosphate (R00287, EC 3.6.1.9). Catalysed by nucleoside triphosphate diphosphatase: mazG.
  Sucrose <=> D-Glucose + D-Fructose. Sucrose + H2O <=> D-Fructose + D-Glucose (R00801, EC 3.2.1.20, 3.2.1.26). Catalysed by alpha-glucosidase: malZ (ASA_0164); beta-fructofuranosidase: scrB (ASA_2991).
  alpha,alpha'-Trehalose 6-phosphate <=> D-Glucose. H2O + alpha,alpha'-Trehalose 6-phosphate <=> D-Glucose + D-Glucose 6-phosphate (R00837, EC 3.2.1.122, 3.2.1.93). Catalysed by trehalose-6-phosphate hydrolase: treC (ASA_0485); maltose-6'-phosphate glucosidase: aglB (ASA_4277).
  Cellobiose <=> D-Glucose. Cellobiose + H2O <=> 2 D-Glucose (R00306, EC 3.2.1.21). Catalysed by beta-glucosidase: ASA_2542.
  Cellodextrin <=> Cellobiose. Cellodextrin + (n-2) H2O <=> (n-2) D-Glucose + Cellobiose (R02887, EC 3.2.1.21). Catalysed by beta-glucosidase: ASA_2542.
  beta-D-Glucoside <=> D-Glucose. beta-D-Glucoside + H2O <=> D-Glucose + ROH (R03527, EC 3.2.1.21). Catalysed by beta-glucosidase: ASA_2542.
  L-Arabinose <=> L-Ribulose (R01761, EC 5.3.1.4). Catalysed by L-arabinose isomerase: araA (ASA_2399).
  O-Succinyl-L-homoserine <=> 2-Oxobutanoate. O-Succinyl-L-homoserine + H2O <=> 2-Oxobutanoate + Succinate + Ammonia (R00999, EC 2.5.1.48). Catalysed by cystathionine gamma-synthase: metB.
  O-Succinyl-L-homoserine <=> L-Homocysteine. O-Succinyl-L-homoserine + Hydrogen sulfide <=> L-Homocysteine + Succinate (R01288, EC 2.5.1.48). Catalysed by cystathionine gamma-synthase: metB.
  (Indol-3-yl)acetamide <=> Indole-3-acetate. (Indol-3-yl)acetamide + H2O <=> Indole-3-acetate + Ammonia (R03096, EC 3.5.1.4). Catalysed by amidase: ASA_3615.
  3-Hydroxyanthranilate <=> Cinnavalininate. 2 3-Hydroxyanthranilate + 4 Oxygen <=> Cinnavalininate + 2 Superoxide + 2 Hydrogen peroxide + 2 H+ (R02670, EC 1.11.1.21, 1.11.1.6). Catalysed by catalase: katE (ASA_4040); catalase-peroxidase: katG.
  Nicotinate D-ribonucleotide <=> Nicotinate. Nicotinate D-ribonucleotide + Diphosphate + ADP + Orthophosphate <=> Nicotinate + 5-Phospho-alpha-D-ribose 1-diphosphate + ATP + H2O + H+ (R01724, EC 6.3.4.21). Catalysed by nicotinate phosphoribosyltransferase: pncB (ASA_0113).
  Nicotinate <=> Nicotinamide. Nicotinamide + H2O <=> Nicotinate + Ammonia (R01268, EC 3.5.1.19). Catalysed by nicotinamidase/pyrazinamidase: pncA (ASA_0114).
  Nicotinate D-ribonucleotide <=> Deamino-NAD+. Deamino-NAD+ + H2O <=> AMP + Nicotinate D-ribonucleotide (R03004, EC 3.6.1.22, 3.6.1.9). Catalysed by NAD+ diphosphatase: nudC (ASA_0768); nucleoside triphosphate diphosphatase: mazG.
  Nicotinate D-ribonucleotide <=> Nicotinate D-ribonucleoside. Nicotinate D-ribonucleotide + H2O <=> Nicotinate D-ribonucleoside + Orthophosphate (R03346, EC 3.1.3.5). Catalysed by 5'-nucleotidase: ASA_1169, ASA_2369; 5'-nucleotidase: nagD; 5'/3'-nucleotidase: surE; 5'-nucleotidase / UDP-sugar diphosphatase: ASA_3291.
  Nicotinate D-ribonucleoside <=> Nicotinate. Nicotinate D-ribonucleoside + Orthophosphate <=> Nicotinate + alpha-D-Ribose 1-phosphate + H+ (R02295, EC 2.4.2.1). Catalysed by purine-nucleoside phosphorylase: deoD.
  NAD+ <=> NADP+. ATP + NAD+ <=> ADP + NADP+ (R00104, EC 2.7.1.23). Catalysed by NAD+ kinase: ASA_2998.
  NAD+ <=> Nicotinamide. NAD+ + Histone N6-acetyl-L-lysine + H2O <=> Nicotinamide + Histone-L-lysine + O-Acetyl-ADP-ribose + H+ (R10633, EC 2.3.1.286). Catalysed by NAD-dependent protein deacetylase/lipoamidase: cobB (ASA_1963).
  NAD+ <=> Nicotinamide. NAD+ + Protein N6-acetyl-L-lysine + H2O <=> Nicotinamide + Protein lysine + O-Acetyl-ADP-ribose + H+ (R10634, EC 2.3.1.286). Catalysed by NAD-dependent protein deacetylase/lipoamidase: cobB.
  NAD+ <=> NADP+. NADPH + NAD+ + H+ <=> NADP+ + NADH + H+ (R13176, EC 7.1.1.1). Catalysed by proton-translocating NAD(P)+ transhydrogenase subunit alpha: pntA (ASA_0236); proton-translocating NAD(P)+ transhydrogenase subunit beta: pntB (ASA_0237).
  dGDP <=> dGTP. dGTP + Pyruvate <=> dGDP + Phosphoenolpyruvate (R01858, EC 2.7.1.40). Catalysed by pyruvate kinase: pykA, pyk.
  dGDP <=> dGMP. ATP + dGMP <=> ADP + dGDP (R02090, EC 2.7.4.8). Catalysed by guanylate kinase: gmk.
  dCDP <=> dCMP. ATP + dCMP <=> ADP + dCDP (R01665, EC 2.7.4.25). Catalysed by CMP/dCMP kinase: cmk.
  Links Enzyme N6-(lipoyl)lysine + 4-Methyl-2-oxopentanoate and [Dihydrolipoyllysine-residue (2-methylpropanoyl)transferase] S-(3-methylbutanoyl)dihydrolipoyllysine. 4-Methyl-2-oxopentanoate + Enzyme N6-(lipoyl)lysine <=> [Dihydrolipoyllysine-residue (2-methylpropanoyl)transferase] S-(3-methylbutanoyl)dihydrolipoyllysine + CO2 (R01702, EC 1.2.4.4). Catalysed by 2-oxoisovalerate dehydrogenase E1 component subunit alpha: ASA_1467; 2-oxoisovalerate dehydrogenase E1 component subunit beta: ASA_1468.
  L-Alanine <=> Pyruvate. L-Alanine + NAD+ + H2O <=> Pyruvate + Ammonia + NADH + H+ (R00396, EC 1.4.1.1). Catalysed by alanine dehydrogenase: ald (ASA_4150).
  L-Alanine <=> D-Alanine (R00401, EC 5.1.1.1). Catalysed by alanine racemase: alr (ASA_1786), alr (ASA_3286).
  L-Citrulline <=> L-Arginine. L-Arginine + H2O <=> L-Citrulline + Ammonia (R00552, EC 3.5.3.6). Catalysed by arginine deiminase: arcA (ASA_0222).
  4-Guanidinobutanamide <=> 4-Guanidinobutanoate. 4-Guanidinobutanamide + H2O <=> 4-Guanidinobutanoate + Ammonia (R03180, EC 3.5.1.4). Catalysed by amidase: ASA_3615.
  L-Arginine <=> D-Arginine (R00567, EC 5.1.1.10). Catalysed by amino-acid racemase: ASA_3552; amino-acid racemase: alr2.
  4-Guanidinobutanal <=> 4-Guanidinobutanoate. 4-Guanidinobutanal + NAD+ + H2O <=> 4-Guanidinobutanoate + NADH + H+ (R03177, EC 1.2.1.54). Catalysed by 4-guanidinobutyraldehyde dehydrogenase / NAD-dependent aldehyde dehydrogenase: ASA_4155.
  Indole <=> L-Tryptophan. L-Tryptophan + H2O <=> Indole + Pyruvate + Ammonia (R00673, EC 4.1.99.1). Catalysed by tryptophanase: tnaA (ASA_2330).
  Indole <=> L-Tryptophan. L-Serine + Indole <=> L-Tryptophan + H2O (R00674, EC 4.2.1.20). Catalysed by tryptophan synthase alpha chain: trpA; tryptophan synthase beta chain: trpB.
  Pyridoxal phosphate <=> Pyridoxamine phosphate. Pyridoxamine phosphate + H2O + Oxygen <=> Pyridoxal phosphate + Ammonia + Hydrogen peroxide (R00277, EC 1.4.3.5). Catalysed by pyridoxamine 5'-phosphate oxidase: pdxH.
  Pyridoxamine phosphate <=> Pyridoxamine. ATP + Pyridoxamine <=> ADP + Pyridoxamine phosphate (R02493, EC 2.7.1.35). Catalysed by pyridoxine kinase: pdxY.
  D-Gluconic acid <=> 6-Phospho-D-gluconate. ATP + D-Gluconic acid <=> ADP + 6-Phospho-D-gluconate (R01737, EC 2.7.1.12). Catalysed by gluconokinase: gntK (ASA_4110).
  O-Phospho-L-serine <=> L-Cysteine. O-Phospho-L-serine + Hydrogen sulfide <=> L-Cysteine + Orthophosphate (R07274, EC 2.5.1.47). Catalysed by cysteine synthase: cysK.
  Thiamine <=> Thiamin monophosphate. ATP + Thiamine <=> ADP + Thiamin monophosphate (R02134, EC 2.7.1.89). Catalysed by thiamine kinase: ASA_1716.
  Thymine <=> Thymidine. Thymidine + Orthophosphate <=> Thymine + 2-Deoxy-D-ribose 1-phosphate (R01570, EC 2.4.2.2, 2.4.2.4). Catalysed by thymidine phosphorylase: deoA (ASA_3654); purine/pyrimidine-nucleoside phosphorylase: ASA_2162.
  Thymidine <=> dTMP. ATP + Thymidine <=> ADP + dTMP (R01567, EC 2.7.1.21). Catalysed by thymidine kinase: tdk (ASA_1782).
  dTTP <=> dTMP. dTTP + H2O <=> dTMP + Diphosphate (R11323, EC 3.6.1.9, 3.6.1.-). Catalysed by nucleoside triphosphate diphosphatase: mazG; nucleoside triphosphate pyrophosphatase: maf.
  dTMP <=> Thymine. dTMP + H2O <=> Thymine + 2-Deoxy-D-ribose 1-phosphate (R12956, EC 3.2.2.10). Catalysed by pyrimidine/purine-5'-nucleotide nucleosidase: ASA_3181.
  Thymidine <=> dTMP. dTMP + H2O <=> Thymidine + Orthophosphate (R01569, EC 3.1.3.5, 3.1.3.89, 3.1.3.-). Catalysed by 5'-nucleotidase: ASA_1169, ASA_2369; 5'-nucleotidase: nagD; 5'/3'-nucleotidase: surE; 5'-deoxynucleotidase: ASA_1886; pyrimidine 5'-nucleotidase: ASA_2242; 5'-nucleotidase / UDP-sugar diphosphatase: ASA_3291.
  7,8-Diaminononanoate <=> 8-Amino-7-(carboxyamino)nonanoate. 7,8-Diaminononanoate + CO2 <=> 8-Amino-7-(carboxyamino)nonanoate (R12933, EC 6.3.3.3). Catalysed by dethiobiotin synthetase: bioD.
  3-Hydroxypimeloyl-CoA <=> 3-Oxopimeloyl-CoA. 3-Hydroxypimeloyl-CoA + NAD+ <=> 3-Oxopimeloyl-CoA + NADH + H+ (R05305, EC 1.1.1.35). Catalysed by 3-hydroxyacyl-CoA dehydrogenase / enoyl-CoA hydratase / 3-hydroxybutyryl-CoA epimerase: fadJ; 3-hydroxyacyl-CoA dehydrogenase / enoyl-CoA hydratase / 3-hydroxybutyryl-CoA epimerase / enoyl-CoA isomerase: fadB.
  3-Oxopimeloyl-CoA <=> Glutaryl-CoA. 3-Oxopimeloyl-CoA + CoA <=> Glutaryl-CoA + Acetyl-CoA (R05586, EC 2.3.1.16). Catalysed by acetyl-CoA acyltransferase: fadI, fadA.
  Biotin <=> Biotinyl-5'-AMP. ATP + Biotin <=> Diphosphate + Biotinyl-5'-AMP (R01074, EC 6.3.4.15). Catalysed by BirA family transcriptional regulator, biotin operon repressor / biotin---[acetyl-CoA-carboxylase] ligase: birA (ASA_0271).
  Biotinyl-5'-AMP <=> Holo-[carboxylase]. Biotinyl-5'-AMP + Apo-[carboxylase] <=> AMP + Holo-[carboxylase] (R05145, EC 6.3.4.15). Catalysed by BirA family transcriptional regulator, biotin operon repressor / biotin---[acetyl-CoA-carboxylase] ligase: birA.
  HCO3- <=> CO2. HCO3- + H+ <=> CO2 + H2O (R10092, EC 4.2.1.1). Catalysed by carbonic anhydrase: can (ASA_3957); carbonic anhydrase: cah (ASA_0902).
  Starch <=> Dextrin. Starch <=> Dextrin + Maltose (R02112, EC 3.2.1.1, 3.2.1.133). Catalysed by alpha-amylase: amy1 (ASA_1286), malS (ASA_3123), amyA (ASA_3455); cyclomaltodextrinase / maltogenic alpha-amylase / neopullulanase: ASA_3701.
  Cyclomaltodextrin <=> Maltodextrin. Cyclomaltodextrin + H2O <=> Maltodextrin (R03122, EC 3.2.1.54). Catalysed by cyclomaltodextrinase / maltogenic alpha-amylase / neopullulanase: ASA_3701.
  Maltodextrin <=> Maltose. Maltodextrin + H2O <=> Maltose (R11262, EC 3.2.1.1, 3.2.1.133). Catalysed by alpha-amylase: amy1, malS, amyA; cyclomaltodextrinase / maltogenic alpha-amylase / neopullulanase: ASA_3701.
  Maltose <=> D-Glucose. Maltose + H2O <=> 2 D-Glucose (R00028, EC 3.2.1.20). Catalysed by alpha-glucosidase: malZ.
  Maltose <=> D-Glucose. Amylose + n D-Glucose <=> n Maltose (R05196, EC 2.4.1.25). Catalysed by 4-alpha-glucanotransferase: malQ.
  Tetrahydrobiopterin <=> 4a-Hydroxytetrahydrobiopterin. L-Phenylalanine + Tetrahydrobiopterin + Oxygen <=> L-Tyrosine + 4a-Hydroxytetrahydrobiopterin (R07211, EC 1.14.16.1). Catalysed by phenylalanine-4-hydroxylase: phhA.
  4a-Hydroxytetrahydrobiopterin <=> Dihydrobiopterin. 4a-Hydroxytetrahydrobiopterin <=> Dihydrobiopterin + H2O (R04734, EC 4.2.1.96). Catalysed by 4a-hydroxytetrahydrobiopterin dehydratase: phhB (ASA_2419).
  Tetrahydrobiopterin <=> 7,8-Dihydrobiopterin. Tetrahydrobiopterin + NADP+ <=> 7,8-Dihydrobiopterin + NADPH + H+ (R11765, EC 1.5.1.3). Catalysed by dihydrofolate reductase: folA.
  O-Acetyl-L-serine <=> S-Sulfo-L-cysteine. O-Acetyl-L-serine + Thiosulfate <=> S-Sulfo-L-cysteine + Acetate (R03132, EC 2.5.1.144). Catalysed by S-sulfo-L-cysteine synthase (O-acetyl-L-serine-dependent): cysM (ASA_2862).
  Naringenin <=> Naringenin 7-O-beta-D-glucoside. Naringenin 7-O-beta-D-glucoside + H2O <=> Naringenin + beta-D-Glucose (R13081, EC 3.2.1.21). Catalysed by beta-glucosidase: ASA_2542.
  (S)-4-Hydroxymandelonitrile <=> Dhurrin. Dhurrin + H2O <=> (S)-4-Hydroxymandelonitrile + beta-D-Glucose (R10035, EC 3.2.1.21). Catalysed by beta-glucosidase: ASA_2542.
  Reduced FMN <=> FMN. Reduced FMN + NADP+ <=> FMN + NADPH + H+ (R05706, EC 1.5.1.38). Catalysed by FMN reductase (NADPH): ASA_1760.
  Reduced FMN <=> Prenylated FMNH2. Dimethylallyl phosphate + Reduced FMN <=> Prenylated FMNH2 + Orthophosphate (R11225, EC 2.5.1.129). Catalysed by flavin prenyltransferase: ubiX.
  L-Ribulose 5-phosphate <=> L-Ribulose. ATP + L-Ribulose <=> ADP + L-Ribulose 5-phosphate (R02439, EC 2.7.1.16). Catalysed by L-ribulokinase: araB.
  S-(Hydroxymethyl)glutathione <=> S-Formylglutathione. S-(Hydroxymethyl)glutathione + NAD+ <=> S-Formylglutathione + NADH + H+ (R06983, EC 1.1.1.284). Catalysed by S-(hydroxymethyl)glutathione dehydrogenase / alcohol dehydrogenase: adhC.
  S-Formylglutathione <=> Formate. S-Formylglutathione + H2O <=> Formate + Glutathione (R00527, EC 3.1.2.12). Catalysed by S-formylglutathione hydrolase: ASA_4181.
  Trimethylamine <=> Trimethylamine N-oxide. Trimethylamine + 2 Ferricytochrome c + H2O <=> Trimethylamine N-oxide + 2 Ferrocytochrome c + 2 H+ (R02560, EC 1.7.2.3). Catalysed by trimethylamine-N-oxide reductase (cytochrome c): ASA_0265.
  (GalNAc)2 (GlcA)1 (S)2 <=> DWA-2. G12336 + H2O <=> DWA-2 + N-Acetylgalactosamine 4-sulfate (R07825, EC 3.2.1.35). Catalysed by hyaluronoglucosaminidase: ASA_2891.
  Molybdoenzyme molybdenum cofactor <=> Guanylyl molybdenum cofactor. Molybdoenzyme molybdenum cofactor + GTP <=> Guanylyl molybdenum cofactor + Diphosphate (R11581, EC 2.7.7.77). Catalysed by molybdenum cofactor guanylyltransferase: mobA (ASA_3089).
  Propanoate <=> Propanoyl-CoA. ATP + Propanoate + CoA <=> AMP + Diphosphate + Propanoyl-CoA (R00925, EC 6.2.1.1). Catalysed by acetyl-CoA synthetase: acsA.
  Propanoate <=> Propanoyl phosphate. ATP + Propanoate <=> ADP + Propanoyl phosphate (R01353, EC 2.7.2.1). Catalysed by acetate kinase: ackA.
  D-Tagatose 6-phosphate <=> D-Tagatose 1,6-bisphosphate. D-Tagatose 6-phosphate + ATP <=> D-Tagatose 1,6-bisphosphate + ADP (R03236, EC 2.7.1.11). Catalysed by 6-phosphofructokinase 1: pfkA.
  D-Tagatose 6-phosphate <=> D-Tagatose 1,6-bisphosphate. CTP + D-Tagatose 6-phosphate <=> CDP + D-Tagatose 1,6-bisphosphate (R03237, EC 2.7.1.11). Catalysed by 6-phosphofructokinase 1: pfkA.
  D-Tagatose 6-phosphate <=> D-Tagatose 1,6-bisphosphate. UTP + D-Tagatose 6-phosphate <=> UDP + D-Tagatose 1,6-bisphosphate (R03238, EC 2.7.1.11). Catalysed by 6-phosphofructokinase 1: pfkA.
  D-Tagatose 6-phosphate <=> D-Tagatose 1,6-bisphosphate. ITP + D-Tagatose 6-phosphate <=> IDP + D-Tagatose 1,6-bisphosphate (R03239, EC 2.7.1.11). Catalysed by 6-phosphofructokinase 1: pfkA.
  myo-Inositol 4-phosphate <=> myo-Inositol. myo-Inositol 4-phosphate + H2O <=> myo-Inositol + Orthophosphate (R01186, EC 3.1.3.25). Catalysed by myo-inositol-1(or 4)-monophosphatase: suhB.
  Glycerone <=> Glycerone phosphate. Phosphoenolpyruvate + Glycerone <=> Pyruvate + Glycerone phosphate (R01012, EC 2.7.1.121). Catalysed by phosphoenolpyruvate---glycerone phosphotransferase subunit DhaK: dhaK (ASA_4051); phosphoenolpyruvate---glycerone phosphotransferase subunit DhaL: dhaL (ASA_4050); phosphoenolpyruvate---glycerone phosphotransferase subunit DhaM: dhaM (ASA_4049).
  Glycerone <=> Glycerol. Glycerol + NAD+ <=> Glycerone + NADH + H+ (R01034, EC 1.1.1.6). Catalysed by glycerol dehydrogenase: gldA (ASA_2274), cgrD (ASA_4048).
  Agmatine <=> N-Carbamoylputrescine. Agmatine + H2O <=> N-Carbamoylputrescine + Ammonia (R01416, EC 3.5.3.12). Catalysed by agmatine deiminase: ASA_3616.
  4-Aminobutyraldehyde <=> 4-Aminobutanoate. 4-Aminobutyraldehyde + NAD+ + H2O <=> 4-Aminobutanoate + NADH + H+ (R02549, EC 1.2.1.-). Catalysed by 4-guanidinobutyraldehyde dehydrogenase / NAD-dependent aldehyde dehydrogenase: ASA_4155.
  Putrescine <=> N-Acetylputrescine. Acetyl-CoA + Putrescine <=> CoA + N-Acetylputrescine (R01154, EC 2.3.1.57). Catalysed by diamine N-acetyltransferase: speG (ASA_1657).
  Putrescine <=> 4-Aminobutyraldehyde. Putrescine + Pyruvate <=> 4-Aminobutyraldehyde + L-Alanine (R08714, EC 2.6.1.113). Catalysed by putrescine---pyruvate transaminase: spuC (ASA_0173).
  Spermidine <=> 1,3-Diaminopropane + 4-Aminobutyraldehyde. Spermidine + Oxygen + H2O <=> 1,3-Diaminopropane + 4-Aminobutyraldehyde + Hydrogen peroxide (R01914, EC 1.5.99.6). Catalysed by spermidine dehydrogenase: ASA_2962.
  Spermidine <=> 1,3-Diaminopropane + 4-Aminobutyraldehyde. Spermidine + Acceptor + H2O <=> 1,3-Diaminopropane + 4-Aminobutyraldehyde + Reduced acceptor (R01915, EC 1.5.99.6). Catalysed by spermidine dehydrogenase: ASA_2962.
  3,4-Dihydroxymandelaldehyde <=> 3,4-Dihydroxyphenylethyleneglycol. 3,4-Dihydroxyphenylethyleneglycol + NAD+ <=> 3,4-Dihydroxymandelaldehyde + NADH + H+ (R04880, EC 1.1.1.1). Catalysed by S-(hydroxymethyl)glutathione dehydrogenase / alcohol dehydrogenase: adhC; acetaldehyde dehydrogenase / alcohol dehydrogenase: adhE; alcohol dehydrogenase: ASA_2902.
  L-Glutamate 5-semialdehyde <=> L-Glutamate. L-Glutamate 5-semialdehyde + NAD+ + H2O <=> L-Glutamate + NADH + H+ (R00245, EC 1.2.1.88). Catalysed by RHH-type transcriptional regulator, proline utilization regulon repressor / proline dehydrogenase / delta 1-pyrroline-5-carboxylate dehydrogenase: putA.
  3'-Phosphoadenylyl sulfate <=> Adenylyl sulfate. 3'-Phosphoadenylyl sulfate + H2O <=> Adenylyl sulfate + Orthophosphate (R00508, EC 3.1.3.7). Catalysed by 3'(2'), 5'-bisphosphate nucleotidase: cysQ (ASA_0820), cysQ (ASA_3790).
  D-Galactose <=> D-Tagatose (R13545, EC 5.3.1.4). Catalysed by L-arabinose isomerase: araA.
  Raffinose <=> Melibiose. Raffinose + H2O <=> Melibiose + D-Fructose (R02410, EC 3.2.1.26). Catalysed by beta-fructofuranosidase: scrB.
  Stachyose <=> D-Gal alpha 1->6D-Gal alpha 1->6D-Glucose. Stachyose + H2O <=> D-Gal alpha 1->6D-Gal alpha 1->6D-Glucose + D-Fructose (R03635, EC 3.2.1.26). Catalysed by beta-fructofuranosidase: scrB.
  sn-Glycerol 3-phosphate <=> Glycerone phosphate. sn-Glycerol 3-phosphate + NAD+ <=> Glycerone phosphate + NADH + H+ (R00842, EC 1.1.1.94). Catalysed by glycerol-3-phosphate dehydrogenase (NAD(P)+): gpsA (ASA_4101).
  sn-Glycerol 3-phosphate <=> Glycerone phosphate. sn-Glycerol 3-phosphate + NADP+ <=> Glycerone phosphate + NADPH + H+ (R00844, EC 1.1.1.94). Catalysed by glycerol-3-phosphate dehydrogenase (NAD(P)+): gpsA.
  sn-Glycerol 3-phosphate <=> Glycerol. ATP + Glycerol <=> ADP + sn-Glycerol 3-phosphate (R00847, EC 2.7.1.30). Catalysed by glycerol kinase: glpK (ASA_2710).
  sn-Glycerol 3-phosphate <=> Glycerone phosphate. sn-Glycerol 3-phosphate + FAD <=> Glycerone phosphate + FADH2 (R00848, EC 1.1.5.3). Catalysed by glycerol-3-phosphate dehydrogenase: glpA (ASA_2318), glpD (ASA_2706); glycerol-3-phosphate dehydrogenase subunit B: glpB (ASA_2319); glycerol-3-phosphate dehydrogenase subunit C: glpC (ASA_2320).

Name of this pathway: Metabolic pathways - Aeromonas salmonicida subsp. salmonicida A449
KEGG pathway asa01100
